Purine metabolism in Blattabacterium sp. subsp. Periplaneta americana (strain BPLAN)
Subsystem of Path2Models BMID000000140631, a genome-scale metabolic model of Blattabacterium sp. subsp. Periplaneta americana (strain BPLAN). It holds 62 reactions and 32 genes.
The model assigns no subsystems; reactions are grouped by the KEGG pathway of their KEGG reaction, so a group may be only a fragment of its pathway. Arrows are two-way because the pipeline did not curate directions.

1. ATP:D-ribose-5-phosphate diphosphotransferase, EC 2.7.6.1
   H(+) + AMP + 5-phosphoribosyl diphosphate <-> ATP + D-ribose 5-phosphate  (intracellular)
   Genes: BPLAN_142

2. 5-phosphoribosylamine:diphosphate phospho-alpha-D-ribosyltransferase (glutamate-amidating), EC 2.4.2.14
   H2O + L-glutamine zwitterion + 5-phosphoribosyl diphosphate <-> diphosphate(3-) + 5-phosphonato-D-ribosylaminium(1-) + L-glutamate  (intracellular)
   Genes: BPLAN_156

3. Xanthosine-5'-phosphate:L-glutamine amido-ligase (AMP-forming), EC 6.3.4.1, 6.3.5.2
   H2O + 5'-xanthylate(2-) + ATP + L-glutamine zwitterion <-> 2 H(+) + diphosphate(3-) + GMP(3-) + AMP + L-glutamate  (intracellular)
   Genes: BPLAN_161

4. 5'-Phosphoribosylformylglycinamide:L-glutamine amido-ligase (ADP-forming), EC 6.3.5.3
   H2O + ATP + L-glutamine zwitterion + N(2)-formyl-N(1)-(5-phospho-D-ribosyl)glycinamide(2-) <-> H(+) + 2-(Formamido)-N1-(5-prime-phosphoribosyl)acetamidine + ADP + L-glutamate + phosphate  (intracellular)
   Genes: BPLAN_153

5. 2-(Formamido)-N1-(5-phosphoribosyl)acetamidine cyclo-ligase (ADP-forming), EC 6.3.3.1
   H(+) + ATP + 2-(Formamido)-N1-(5-prime-phosphoribosyl)acetamidine <-> H(+) + 5-amino-1-(5-phosphonato-D-ribosyl)imidazol-3-ium + ADP + phosphate  (intracellular)
   Genes: BPLAN_157

6. Xanthosine-5'-phosphate:ammonia ligase (AMP-forming), EC 6.3.4.1, 6.3.5.2
   2 H(+) + diphosphate(3-) + GMP(3-) + AMP <-> NH4(+) + 5'-xanthylate(2-) + ATP  (intracellular)
   Genes: BPLAN_161

7. Urea amidohydrolase, EC 3.5.1.5
   2 H(+) + urea + H2O <-> CO(2) + 2 NH4(+)  (intracellular)
   Genes: BPLAN_136 or BPLAN_137

8. IMP:NAD+ oxidoreductase, EC 1.1.1.205
   H(+) + NADH(2-) + 5'-xanthylate(2-) <-> IMP(2-) + H2O + NAD(+)  (intracellular)
   Genes: BPLAN_474

9. IMP:L-aspartate ligase (GDP-forming), EC 6.3.4.4
   H(+) + IMP(2-) + L-aspartate(1-) + GTP <-> 2 H(+) + GDP(2-) + N(6)-(1,2-dicarboxylatoethyl)-AMP(4-) + phosphate  (intracellular)
   Genes: BPLAN_151

10. N6-(1,2-dicarboxyethyl)AMP AMP-lyase (fumarate-forming), EC 4.3.2.2
   AMP + fumarate(2-) <-> N(6)-(1,2-dicarboxylatoethyl)-AMP(4-)  (intracellular)
   Genes: BPLAN_152

11. 2'-Deoxyguanosine 5'-diphosphate:oxidized-thioredoxin 2'-oxidoreductase, EC 1.17.4.1
   thioredoxin + GDP(2-) <-> thioredoxin disulfide + H2O + dGDP  (intracellular)
   Genes: BPLAN_330 or BPLAN_p004

12. ATP:dGMP phosphotransferase, EC 2.7.4.12, 2.7.4.8
   dGDP + ADP <-> ATP + dGMP(2-)  (intracellular)
   Genes: BPLAN_343

13. 2'-Deoxyguanosine 5'-monophosphate phosphohydrolase, EC 3.1.3.2, 3.1.3.31, 3.1.3.5, 3.1.3.6, 3.6.1.11
   H2O + dGMP(2-) <-> 2'-deoxyguanosine + phosphate  (intracellular)
   Genes: BPLAN_149

14. Deoxyguanosine:orthophosphate ribosyltransferase, EC 2.4.2.1, 2.4.2.4
   guanine + 2-deoxy-alpha-D-ribose 1-phosphate(2-) <-> 2'-deoxyguanosine + phosphate  (intracellular)
   Genes: BPLAN_265

15. ATP:deoxyguanosine 5'-phosphotransferase, EC 2.7.1.113, 2.7.1.74
   H(+) + dGMP(2-) + ADP <-> ATP + 2'-deoxyguanosine  (intracellular)
   Genes: BPLAN_149

16. 2'-Deoxyguanosine 5'-triphosphate diphosphohydrolase, EC 3.5.4.25, 3.6.1.-, 3.6.1.19, 3.6.1.23, 3.6.1.55, 3.6.1.56
   H2O + dGTP(3-) <-> H(+) + diphosphate(3-) + dGMP(2-)  (intracellular)
   Genes: BPLAN_600

17. ATP:polynucleotide adenylyltransferase, EC 2.7.7.19, 2.7.7.48, 2.7.7.6
   ATP + A 3'-phosphopolynucleotide <-> diphosphate(3-) + A 3'-phosphopolynucleotide  (intracellular)
   Genes: BPLAN_374 or BPLAN_455 or BPLAN_456

18. polyribonucleotide:phosphate adenylyltransferase, EC 2.7.7.8
   A 3'-phosphopolynucleotide + phosphate <-> A 3'-phosphopolynucleotide + ADP  (intracellular)
   Genes: BPLAN_528

19. polyribonucleotide:phosphate guanylyltransferase, EC 2.7.7.8
   A 3'-phosphopolynucleotide + phosphate <-> GDP(2-) + A 3'-phosphopolynucleotide  (intracellular)
   Genes: BPLAN_528

20. GTP:RNA guanylyltransferase (DNA-directed), EC 2.7.7.48, 2.7.7.6
   A 3'-phosphopolynucleotide + GTP <-> diphosphate(3-) + A 3'-phosphopolynucleotide  (intracellular)
   Genes: BPLAN_374 or BPLAN_455 or BPLAN_456

21. Deoxyadenosine 5'-triphosphate:DNA deoxynucleotidyltransferase (DNA-directed), EC 2.7.7.7
   diphosphate(3-) + DNA <-> dATP + DNA  (intracellular)
   Genes: BPLAN_050 or BPLAN_110 or BPLAN_312 or BPLAN_328 or BPLAN_585

22. ATP:dADP phosphotransferase, EC 2.7.4.6
   ATP + dADP <-> dATP + ADP  (intracellular)
   Genes: BPLAN_187

23. dATP:pyruvate 2-O-phosphotransferase, EC 2.7.1.40
   pyruvate + dATP <-> H(+) + dADP + phosphoenolpyruvate  (intracellular)
   Genes: BPLAN_187

24. 2'-Deoxyadenosine 5'-diphosphate:oxidized-thioredoxin 2'-oxidoreductase, EC 1.17.4.1
   thioredoxin + ADP <-> thioredoxin disulfide + H2O + dADP  (intracellular)
   Genes: BPLAN_330 or BPLAN_p004

25. ATP:dAMP phosphotransferase, EC 2.7.4.11, 2.7.4.3
   dADP + ADP <-> ATP + dAMP  (intracellular)
   Genes: BPLAN_420

26. 2'-Deoxyadenosine 5'-monophosphate phosphohydrolase, EC 3.1.3.5
   H2O + dAMP <-> 2'-deoxyadenosine + phosphate  (intracellular)
   Genes: BPLAN_149

27. Deoxyadenosine:orthophosphate ribosyltransferase, EC 2.4.2.1, 2.4.2.4
   adenine + 2-deoxy-alpha-D-ribose 1-phosphate(2-) <-> 2'-deoxyadenosine + phosphate  (intracellular)
   Genes: BPLAN_265

28. ATP:deoxyadenosine 5'-phosphotransferase, EC 2.7.1.74, 2.7.1.76
   H(+) + dAMP + ADP <-> ATP + 2'-deoxyadenosine  (intracellular)
   Genes: BPLAN_149

29. ATP:pyruvate 2-O-phosphotransferase, EC 2.7.1.40
   pyruvate + ATP <-> H(+) + ADP + phosphoenolpyruvate  (intracellular)
   Genes: BPLAN_187

30. GTP:pyruvate 2-O-phosphotransferase, EC 2.7.1.40
   H(+) + pyruvate + GTP <-> H(+) + GDP(2-) + phosphoenolpyruvate  (intracellular)
   Genes: BPLAN_187

31. ATP:GMP phosphotransferase, EC 2.7.4.8
   H(+) + GMP(3-) + ATP <-> GDP(2-) + ADP  (intracellular)
   Genes: BPLAN_343

32. ATP:GDP phosphotransferase, EC 2.7.4.6, 2.7.4.8
   H(+) + GTP + ADP <-> ATP + GDP(2-)  (intracellular)
   Genes: BPLAN_187

33. dGTP:pyruvate 2-O-phosphotransferase, EC 2.7.1.40
   pyruvate + dGTP(3-) <-> H(+) + dGDP + phosphoenolpyruvate  (intracellular)
   Genes: BPLAN_187

34. ATP:dGDP phosphotransferase, EC 2.7.4.6
   H(+) + ATP + dGDP <-> dGTP(3-) + ADP  (intracellular)
   Genes: BPLAN_187

35. Deoxyguanosine 5'-triphosphate:DNA deoxynucleotidyltransferase (DNA-directed), EC 2.7.7.7
   diphosphate(3-) + DNA <-> dGTP(3-) + DNA  (intracellular)
   Genes: BPLAN_050 or BPLAN_110 or BPLAN_312 or BPLAN_328 or BPLAN_585

36. Inosine 5'-triphosphate pyrophosphohydrolase, EC 3.6.1.-, 3.6.1.19, 3.6.1.8
   H2O + ITP(3-) <-> H(+) + diphosphate(3-) + IMP(2-)  (intracellular)
   Genes: BPLAN_600

37. Inosine 5'-monophosphate phosphohydrolase, EC 3.1.3.1, 3.1.3.31, 3.1.3.5
   inosine + phosphate <-> IMP(2-) + H2O  (intracellular)
   Genes: BPLAN_149

38. IMP 1,2-hydrolase (decyclizing), EC 2.1.2.3, 3.5.4.10
   IMP(2-) + H2O <-> 5-formamido-1-(5-phospho-D-ribosyl)imidazole-4-carboxamide(2-)  (intracellular)
   Genes: BPLAN_159

39. 10-Formyltetrahydrofolate:5'-phosphoribosyl-5-amino-4-imidazolecarboxamide formyltransferase, EC 2.1.2.3
   10-formyltetrahydrofolate(2-) + 5-amino-1-(5-phospho-D-ribosyl)imidazole-4-carboxamide(2-) <-> 5-formamido-1-(5-phospho-D-ribosyl)imidazole-4-carboxamide(2-) + (6S)-5,6,7,8-tetrahydrofolate  (intracellular)
   Genes: BPLAN_159 or BPLAN_158

40. 5-formaminoimidazole-4-carboxamide-1-beta-D-ribofuranosyl 5'-monophosphate synthetase, EC 6.3.4.-
   ATP + 5-amino-1-(5-phospho-D-ribosyl)imidazole-4-carboxamide(2-) + formate <-> 5-formamido-1-(5-phospho-D-ribosyl)imidazole-4-carboxamide(2-) + ADP + phosphate  (intracellular)
   Genes: BPLAN_159

41. 10-Formyltetrahydrofolate:5'-phosphoribosylglycinamide formyltransferase, EC 2.1.2.2
   H(+) + N(2)-formyl-N(1)-(5-phospho-D-ribosyl)glycinamide(2-) + (6S)-5,6,7,8-tetrahydrofolate <-> 10-formyltetrahydrofolate(2-) + N(1)-(5-phospho-D-ribosyl)glycinamide(1-)  (intracellular)
   Genes: BPLAN_158 or BPLAN_159

42. 5-Phospho-D-ribosylamine:glycine ligase (ADP-forming), EC 6.3.4.13
   H(+) + N(1)-(5-phospho-D-ribosyl)glycinamide(1-) + ADP + phosphate <-> glycine + ATP + 5-phosphonato-D-ribosylaminium(1-)  (intracellular)
   Genes: BPLAN_160

43. GTP diphosphohydrolase (diphosphate-forming), EC 3.5.4.25, 3.6.1.19, 3.6.1.55, 3.6.1.8, 3.6.1.9
   H2O + GTP <-> H(+) + diphosphate(3-) + GMP(3-)  (intracellular)
   Genes: BPLAN_600

44. Guanosine 5'-monophosphate phosphohydrolase, EC 3.1.3.1, 3.1.3.2, 3.1.3.25, 3.1.3.31, 3.1.3.5, 3.1.3.6, 3.6.1.11
   guanosine + phosphate <-> GMP(3-) + H2O  (intracellular)
   Genes: BPLAN_149

45. XTP pyrophosphohydrolase, EC 3.6.1.-, 3.6.1.19
   H(+) + diphosphate(3-) + 5'-xanthylate(2-) <-> XTP(3-) + H2O  (intracellular)
   Genes: BPLAN_600

46. 2'-Deoxyinosine-5'-triphosphate pyrophosphohydrolase, EC 3.6.1.-, 3.6.1.19
   dITP + H2O <-> H(+) + diphosphate(3-) + dIMP  (intracellular)
   Genes: BPLAN_600

47. Xanthosine 5'-phosphate phosphohydrolase, EC 3.1.3.5
   H2O + 5'-xanthylate(2-) <-> xanthosine + phosphate  (intracellular)
   Genes: BPLAN_149

48. Xanthosine:orthophosphate ribosyltransferase, EC 2.4.2.-, 2.4.2.1
   9H-xanthine + alpha-D-ribose 1-phosphate(2-) <-> xanthosine + phosphate  (intracellular)
   Genes: BPLAN_265

49. 1-(5'-Phosphoribosyl)-5-amino-4-(N-succinocarboxamide)-imidazole AMP-lyase, EC 4.3.2.2
   (2S)-2-[5-amino-1-(5-O-phosphonato-beta-D-ribosyl)imidazole-4-carboxamido]succinate <-> 5-amino-1-(5-phospho-D-ribosyl)imidazole-4-carboxamide(2-) + fumarate(2-)  (intracellular)
   Genes: BPLAN_152

50. 1-(5-Phosphoribosyl)-5-amino-4-carboxyimidazole:L-aspartate ligase (ADP-forming), EC 6.3.2.6
   H(+) + (2S)-2-[5-amino-1-(5-O-phosphonato-beta-D-ribosyl)imidazole-4-carboxamido]succinate + ADP + phosphate <-> ATP + L-aspartate(1-) + 5-amino-1-(5-phosphonato-D-ribosyl)imidazole-4-carboxylate  (intracellular)
   Genes: BPLAN_155

51. 5-carboxyamino-1-(5-phospho-D-ribosyl)imidazole carboxymutase, EC 5.4.99.18
   5-amino-1-(5-phosphonato-D-ribosyl)imidazole-4-carboxylate <-> 5-carboxylatoamino-1-(5-O-phosphonato-D-ribosyl)imidazole(3-)  (intracellular)
   Genes: BPLAN_154

52. ATP:ADP phosphatransferase, EC 2.4.2.12, 2.7.4.6, 3.6.4.10
   ATP + ADP <-> ATP + ADP  (intracellular)
   Genes: BPLAN_187

53. ATP:AMP phosphotransferase, EC 2.7.4.3
   AMP + ATP <-> 2 ADP  (intracellular)
   Genes: BPLAN_420

54. Deoxyinosine:orthophosphate ribosyltransferase, EC 2.4.2.1, 2.4.2.4
   hypoxanthine + 2-deoxy-alpha-D-ribose 1-phosphate(2-) <-> phosphate + 2'-deoxyinosine  (intracellular)
   Genes: BPLAN_265

55. ATP:IDP phosphotransferase, EC 2.7.4.6
   H(+) + ATP + IDP <-> ITP(3-) + ADP  (intracellular)
   Genes: BPLAN_187

56. ATP:dIDP phosphotransferase, EC 2.7.4.6
   dIDP + ATP <-> dITP + ADP  (intracellular)
   Genes: BPLAN_187

57. ATP:adenosine 5'-phosphotransferase, EC 2.7.1.20, 2.7.1.74
   H(+) + AMP + ADP <-> adenosine + ATP  (intracellular)
   Genes: BPLAN_149

58. Adenosine 5'-monophosphate phosphohydrolase, EC 3.1.3.1, 3.1.3.2, 3.1.3.31, 3.1.3.5, 3.1.3.6, 3.6.1.11, 3.6.1.5, 3.6.1.9
   adenosine + phosphate <-> AMP + H2O  (intracellular)
   Genes: BPLAN_149

59. Adenosine:phosphate alpha-D-ribosyltransferase, EC 2.4.2.1, 2.4.2.28
   adenosine + phosphate <-> adenine + alpha-D-ribose 1-phosphate(2-)  (intracellular)
   Genes: BPLAN_265

60. Adenosine ribohydrolase, EC 3.2.2.1, 3.2.2.7, 3.2.2.8
   H2O + adenosine <-> adenine + beta-D-ribose  (intracellular)
   Genes: BPLAN_265

61. inosine:phosphate alpha-D-ribosyltransferase, EC 2.4.2.1, 2.4.2.15, 2.4.2.44
   hypoxanthine + alpha-D-ribose 1-phosphate(2-) <-> inosine + phosphate  (intracellular)
   Genes: BPLAN_265

62. guanosine:phosphate alpha-D-ribosyltransferase, EC 2.4.2.1, 2.4.2.15
   guanine + alpha-D-ribose 1-phosphate(2-) <-> guanosine + phosphate  (intracellular)
   Genes: BPLAN_265